Galactose metabolism in Prevotella stercorea (metagenomic species pangenome msp_0275)
Subsystem of Gut microbiome atlas model msp_0275, a genome-scale metabolic model of Prevotella stercorea (metagenomic species pangenome msp_0275). It holds 23 reactions.
The model file names no subsystems; reactions are grouped by the subsystem or pathway that their identifiers have in BiGG, VMH, KEGG or MetaCyc, so a group may be only a fragment of its pathway.

1. UDPglucose 4-epimerase, EC 5.1.3.2
   UDP-glucose <=> UDP-galactose  (cytosol)

2. UDP-D-galactopyranose furanomutase, EC 5.4.99.9
   UDP-galactose <=> UDP-D-galacto-1,4-furanose  (cytosol)

3. UDPglucose:alpha-D-galactose-1-phosphate uridylyltransferase, EC 2.7.7.12
   UDP-glucose + D-Galactose 1-phosphate <=> UDP-galactose + Glucose-1-phosphate  (cytosol)

4. Galactosylglycerol galactohydrolase, EC 3.2.1.22
   H2O + Galactosylglycerol => Glycerol + Galactose  (cytosol)

5. ATP:D-galactose 1-phosphotransferase, EC 2.7.1.6
   ATP + Galactose => ADP + D-Galactose 1-phosphate  (cytosol)

6. D-Galactose:oxygen 6-oxidoreductase, EC 1.1.3.9
   H2O + O2 + Galactose => H2O2 + H+ + D-Galactonate  (cytosol)

7. 1-alpha-D-Galactosyl-myo-inositol galactohydrolase, EC 3.2.1.22
   H2O + Galactinol => Galactose + L-Inositol  (cytosol)

8. Epimelibiose galactohydrolase, EC 3.2.1.22
   H2O + Epimelibiose => Galactose + D-Mannose  (cytosol)

9. Melibiitol galactohydrolase, EC 3.2.1.22
   H2O + Melibiitol => Galactose + Sorbitol  (cytosol)

10. Lactose 6-phosphate 6-phosphogalactohydrolase, EC 3.2.1.85
   H2O + Lactose-6-phosphate => beta-D-Glucose + 6-Phospho-D-galactose  (cytosol)

11. a-galactosidase (stachyose), EC 3.2.1.22
   H2O + Stachyose => Galactose + Melitose  (cytosol)

12. Raffinose galactohydrolase, EC 3.2.1.22
   H2O + Melitose => Sucrose + Galactose  (cytosol)

13. alpha-D-Glucoside glucohydrolase, EC 3.2.1.20, 3.2.1.26, 3.2.1.48
   H2O + Sucrose => D-Glucose + D-Fructose  (cytosol)

14. Raffinose fructohydrolase, EC 3.2.1.26
   H2O + Melitose => D-Fructose + Melibiose  (cytosol)

15. alpha-D-Glucoside glucohydrolase, EC 3.2.1.20, 3.2.1.22
   H2O + Melibiose => D-Glucose + Galactose  (cytosol)

16. Stachyose fructohydrolase, EC 3.2.1.26
   H2O + Stachyose => D-Fructose + Manninotriose  (cytosol)

17. rxn03838, EC 3.2.1.22
   H2O + Manninotriose => Galactose + Melibiose  (cytosol)

18. Protein-N(pai)-phosphohistidine:sugar N(pai)-phosphotransferase, EC 2.7.1.69
   H+ + Dulcose + Protein N-pros-phosphohistidine => Galactitol 1-phosphate + Protein histidine  (cytosol)

19. Galactitol-1-phosphate:NAD oxidoreductase, EC 1.1.1.251
   NAD + Galactitol 1-phosphate <=> NADH + H+ + D-Tagatose 6-phosphate  (cytosol)

20. ATP:D-tagatose-6-phosphate 1-phosphotransferase, EC 2.7.1.11, 2.7.1.144, 2.7.1.145, 2.7.1.56
   ATP + D-Tagatose 6-phosphate => ADP + D-Tagatose 1,6-biphosphate  (cytosol)

21. ITP:D-Tagatose 6-phosphate 1-phosphotransferase, EC 2.7.1.11
   ITP + D-Tagatose 6-phosphate <=> IDP + D-Tagatose 1,6-biphosphate  (cytosol)

22. CTP:D-Tagatose 6-phosphate 1-phosphotransferase, EC 2.7.1.11
   CTP + D-Tagatose 6-phosphate => CDP + D-Tagatose 1,6-biphosphate  (cytosol)

23. UTP:D-Tagatose 6-phosphate 1-phosphotransferase, EC 2.7.1.11
   UTP + D-Tagatose 6-phosphate => UDP + D-Tagatose 1,6-biphosphate  (cytosol)